One subsystem of Phycisphaera-mikurensis (paromita98/RECONSTRUCTION-OF-GENOME-SCALE-METABOLIC-MODEL), a genome-scale metabolic model of Phycisphaera mikurensis: 41 reactions and 3 genes.

- H2O + NADP + 2,5-Dioxopentanoate <-> 2 H+ + 2-Oxoglutarate + NADPH in the cytosol. 2,5-dioxopentanoate:NADP+ 5-oxidoreductase (EC 1.2.1.26), encoded by NC_017080_1_1053940_1055418 or NC_017080_1_3040676_3042100.
- H2O + NAD + Acetaldehyde -> 2 H+ + NADH + Acetate in the cytosol. Acetaldehyde:NAD+ oxidoreductase (EC 1.2.1.3, 1.1.1.70), encoded by NC_017080_1_3040676_3042100.
- 2 H+ + NADH + beta-Alanine <-> H2O + NAD + 3-Aminopropanal in the cytosol. 3-aminopropanal:NAD+ oxidoreductase (EC 1.2.1.3, 1.1.1.70), encoded by NC_017080_1_3040676_3042100.
- H2O + NAD + D-Glyceraldehyde -> 2 H+ + NADH + Glycerate in the cytosol. D-Glyceraldehyde:NAD+ oxidoreductase (EC 1.2.1.3, 1.1.1.70), encoded by NC_017080_1_3040676_3042100.
- H2O + NADP + 4-Aminobutanal -> 2 H+ + NADPH + GABA in the cytosol. 4-Aminobutyraldehyde:NAD+ oxidoreductase (EC 1.2.1.3, 1.1.1.70), encoded by NC_017080_1_3040676_3042100.
- H2O + O2 + Tryptamine -> H2O2 + NH3 + Indoleacetaldehyde in the cytosol. Tryptamine:oxygen oxidoreductase(deaminating)(flavin-containing) (EC 1.4.3.4, 1.4.3.9), no gene assigned.
- H2O + NAD + Indoleacetaldehyde <-> 2 H+ + NADH + Indoleacetate in the cytosol. Indole-3-acetaldehyde:NAD+ oxidoreductase (EC 1.2.1.3, 1.1.1.70), encoded by NC_017080_1_3040676_3042100.
- H2O + O2 + Tyramine -> H2O2 + NH3 + 4-Hydroxyphenylacetaldehyde in the cytosol. Tyramine:oxygen oxidoreductase(deaminating)(flavin-containing) (EC 1.4.3.4, 1.4.3.9), no gene assigned.
- H2O + O2 + Aminoacetone -> H2O2 + NH3 + 2-Oxopropanal in the cytosol. Aminoacetone:oxygen oxidoreductase(deaminating)(flavin-containing) (EC 1.4.3.4, 1.4.3.9), no gene assigned.
- H2O + O2 + Arterenol -> H2O2 + NH3 + 3,4-Dihydroxymandelaldehyde in the cytosol. 4-[(1R)-2-Amino-1-hydroxyethyl]-1,2-benzenediol:oxygen oxidoreductase(deaminating)(flavin-containing) (EC 1.4.3.4, 1.4.3.9), no gene assigned.
- H2O + NAD + 3,4-Dihydroxymandelaldehyde <-> 2 H+ + NADH + Dihydroxymandelic acid in the cytosol. 3,4-Dihydroxymandelaldehyde:NAD+ oxidoreductase (EC 1.2.1.3, 1.1.1.70), encoded by NC_017080_1_3040676_3042100.
- H2O + NAD + 4-Aminobutanal -> 2 H+ + NADH + GABA in the cytosol. 4-aminobutanal:NAD+ 1-oxidoreductase (EC 1.2.1.3, 1.1.1.70), encoded by NC_017080_1_3040676_3042100.
- H2O + O2 + Phenethylamine -> H2O2 + NH3 + alpha-Tolualdehyde in the cytosol. Phenethylamine:oxygen oxidoreductase (deaminating) (EC 1.4.3.4, 1.4.3.9), no gene assigned.
- H2O + O2 + Serotonin -> H2O2 + NH3 + 5-Hydroxyindoleacetaldehyde in the cytosol. 5-Hydroxytryptamine:oxygen oxidoreductase(deaminating)(flavin-containing) (EC 1.4.3.4, 1.4.3.9), no gene assigned.
- H2O + NAD + 5-Hydroxyindoleacetaldehyde <-> 2 H+ + NADH + 5-Hydroxyindoleacetate in the cytosol. 5-Hydroxyindoleacetaldehyde:NAD+ oxidoreductase (EC 1.2.1.3, 1.1.1.70), encoded by NC_017080_1_3040676_3042100.
- H2O + O2 + L-Adrenaline -> H2O2 + Methanamine + 3,4-Dihydroxymandelaldehyde in the cytosol. 4-[(1R)-1-Hydroxy-2-(methylamino)ethyl]-1,2-benzenediol:oxygen oxidoreductase(deaminating)(flavin-containing) (EC 1.4.3.4, 1.4.3.9), no gene assigned.
- H2O + NAD + 2-Propyn-1-al <-> 2 H+ + NADH + Propynoate in the cytosol. 2-Propyn-1-al:NAD+ oxidoreductase (EC 1.2.1.3, 1.1.1.70), encoded by NC_017080_1_3040676_3042100.
- 2 H2O + NAD + Glucurone -> 3 H+ + NADH + D-Glucarate in the cytosol. D-Glucuronolactone:NAD+ oxidoreductase (EC 1.2.1.3, 1.1.1.70), encoded by NC_017080_1_3040676_3042100.
- H2O + NAD + 4-Trimethylammoniobutanal <-> 2 H+ + NADH + gamma-butyrobetaine in the cytosol. 4-Trimethylammoniobutanal:NAD+ 1-oxidoreductase (EC 1.2.1.47), encoded by NC_017080_1_3040676_3042103.
- H2O + NAD + 3-Oxo-2-methylpropanoate <-> 2 H+ + NADH + Methylmalonate in the cytosol. (S)-Methylmalonate semialdehyde:NAD+ oxidoreductase (EC 1.2.1.3, 1.1.1.70), encoded by NC_017080_1_3040676_3042100.
- H2O + O2 + N-Acetylputrescine -> H2O2 + NH3 + N4-Acetylaminobutanal in the cytosol. N-Acetylputrescine:oxygen oxidoreductase(deaminating)(flavin-containing) (EC 1.4.3.4, 1.4.3.9), no gene assigned.
- H2O + NAD + N4-Acetylaminobutanal <-> 2 H+ + NADH + 4-Acetamidobutanoate in the cytosol. N4-Acetylaminobutanal:NAD+ oxidoreductase (EC 1.2.1.3, 1.1.1.70), encoded by NC_017080_1_3040676_3042100.
- H2O + NAD + Imidazole acetaldehyde <-> 2 H+ + NADH + 4-Imidazoleacetate in the cytosol. Imidazole acetaldehyde:NAD+ oxidoreductase (EC 1.2.1.3, 1.1.1.70), encoded by NC_017080_1_3040676_3042100.
- H2O + O2 + Dopamine -> H2O2 + NH3 + Protocatechuatealdehyde in the cytosol. 4-(2-Aminoethyl)-1,2-benzenediol:oxygen oxidoreductase(deaminating)(flavin-containing) (EC 1.4.3.4, 1.4.3.9), no gene assigned.
- H2O + NAD + Protocatechuatealdehyde <-> 2 H+ + NADH + Homoprotocatechuate in the cytosol. 3,4-Dihydroxyphenylacetaldehyde:NAD+ oxidoreductase (EC 1.2.1.3, 1.1.1.70), encoded by NC_017080_1_3040676_3042100.
- H2O + NAD + 3alpha,7alpha-Dihydroxy-5beta-cholestan-26-al <-> 2 H+ + NADH + 3alpha,7alpha-Dihydroxy-5beta-cholestanate in the cytosol. 3alpha,7alpha-Dihydroxy-5beta-cholestan-26-al:NAD+ oxidoreductase (EC 1.2.1.3, 1.1.1.70), encoded by NC_017080_1_3040676_3042100.
- H2O + O2 + 3-Methylhistamine -> H2O2 + NH3 + Methylimidazoleacetaldehyde in the cytosol. N-Methylhistamine:oxygen oxidoreductase (deaminating) (copper-containing) (EC 1.4.3.4, 1.4.3.9), no gene assigned.
- H2O + O2 + 3-Methoxytyramine -> H2O2 + NH3 + 3-Methoxy-4-hydroxyphenylacetaldehyde in the cytosol. 3-Methoxytyramine:oxygen oxidoreductase (deaminating) (copper-containing) (EC 1.4.3.4, 1.4.3.9), no gene assigned.
- H2O + O2 + L-Normetanephrine -> H2O2 + NH3 + 3-Methoxy-4-hydroxyphenylglycolaldehyde in the cytosol. L-Normetanephrine:oxygen oxidoreductase (deaminating) (copper-containing) (EC 1.4.3.4, 1.4.3.9), no gene assigned.
- H2O + NAD + 3-Methoxy-4-hydroxyphenylglycolaldehyde <-> 2 H+ + NADH + Vanillylmandelic acid in the cytosol. 3-Methoxy-4-hydroxyphenylglycolaldehyde:NAD+ oxidoreductase (EC 1.2.1.3, 1.1.1.70), encoded by NC_017080_1_3040676_3042100.
- H2O + O2 + L-Metanephrine -> H2O2 + Methanamine + 3-Methoxy-4-hydroxyphenylglycolaldehyde in the cytosol. L-Metanephrine:oxygen oxidoreductase (deaminating) (flavin-containing) (EC 1.4.3.4, 1.4.3.9), no gene assigned.
- O2 + 3-Hydroxykynurenamine -> H2O2 + NH3 + Quinoline-4,8-diol in the cytosol. 3-Hydroxykynurenamine:oxygen oxidoreductase(deaminating)(flavin-containing) (EC 1.4.3.4, 1.4.3.9), no gene assigned.
- O2 + 5-Hydroxykynurenamine -> H2O2 + NH3 + Quinoline-4,6-diol in the cytosol. 5-Hydroxykynurenamine:oxygen oxidoreductase(deaminating)(flavin-containing) (EC 1.4.3.4, 1.4.3.9), no gene assigned.
- H2O + NAD + 2-Chloroethanal <-> 2 H+ + NADH + Chloroacetic acid in the cytosol. Chloroacetaldehyde:NAD+ oxidoreductase (EC 1.2.1.3, 1.1.1.70), encoded by NC_017080_1_3040676_3042100.
- H2O + NAD + Perillaldehyde <-> 2 H+ + NADH + Perillic acid in the cytosol. Aldehyde:NAD+ oxidoreductase (EC 1.2.1.3, 1.1.1.70), encoded by NC_017080_1_3040676_3042100.
- H2O + NAD + octanal <-> 2 H+ + NADH + octanoate in the cytosol. 1-octanal dehydrogenase (NAD+) (EC 1.2.1.3, 1.1.1.70), encoded by NC_017080_1_3040676_3042100.
- H2O + NAD + 1-Octanal <-> 2 H+ + NADH + octanoate in the cytosol. fatty aldehyde dehydrogenase (EC 1.2.1.3, 1.1.1.70), encoded by NC_017080_1_3040676_3042100.
- H2O + O2 + Didemethylcitalopram -> H2O2 + NH3 + Citalopram aldehyde in the cytosol. didemethylcitalopram:oxygen oxidoreductase(deaminating)(flavin-containing) (EC 1.4.3.4, 1.4.3.9), no gene assigned.
- H2O + O2 + Citalopram -> H2O2 + Citalopram aldehyde + (CH3)2NH in the cytosol. Citalopram:oxygen oxidoreductase(deaminating)(flavin-containing) (EC 1.4.3.4, 1.4.3.9), no gene assigned.
- H2O + O2 + Demethylcitalopram -> H2O2 + Methanamine + Citalopram aldehyde in the cytosol. Demethylcitalopram:oxygen oxidoreductase(deaminating)(flavin-containing) (EC 1.4.3.4, 1.4.3.9), no gene assigned.
- H2O + NAD + 3-Butyn-1-al <-> 2 H+ + NADH + 3-Butynoate in the cytosol. 3-Butyn-1-al:NAD+ oxidoreductase (EC 1.2.1.3, 1.1.1.70), encoded by NC_017080_1_3040676_3042100.

Subsystem: putrescine degradation III